A KEGG organism pathway
Organism: Rhodococcus sp. DK176
Derived from the reference map by orthology, which does not show that the pathway is active here.
Only part of this genome's gene assignments is listed here.

[Reactions]
- Thiamine => 4-Amino-5-hydroxymethyl-2-methylpyrimidine + 5-(2-Hydroxyethyl)-4-methylthiazole. Thiamine + H2O <=> 4-Amino-5-hydroxymethyl-2-methylpyrimidine + 5-(2-Hydroxyethyl)-4-methylthiazole + H+ (R02133, EC 3.5.99.2). Catalysed by thiaminase (transcriptional activator TenA): PSR88_08080.
- 4-Amino-5-aminomethyl-2-methylpyrimidine => 4-Amino-5-hydroxymethyl-2-methylpyrimidine. 4-Amino-5-aminomethyl-2-methylpyrimidine + H2O <=> 4-Amino-5-hydroxymethyl-2-methylpyrimidine + Ammonia (R09993, EC 3.5.99.2). Catalysed by thiaminase (transcriptional activator TenA): PSR88_08080.

The pathway described above: Thiamine metabolism - Rhodococcus sp. DK176
KEGG pathway rhde00730
Class: Metabolism > Metabolism of cofactors and vitamins
